Folate metabolism in Staphylococcus aureus D30
Subsystem of AGORA2 Staphylococcus aureus D30, a genome-scale metabolic model of Staphylococcus aureus D30, version 2.01. It holds 24 reactions and 18 genes.

1. 4-amino-4-deoxychorismate synthase (ADCS), EC 2.6.1.85
   chorismate + L-glutamine → 4-amino-4-deoxychorismate + L-glutamate  (cytosol)
   Genes: 455227.3.295_22.peg or 455227.3.296_21.peg
   MetaNetX MNXR30623

2. 4-aminobenzoate synthase (ADCL), EC 4.1.3.38
   4-amino-4-deoxychorismate → 4-Aminobenzoate + H+ + Pyruvate  (cytosol)
   Genes: 455227.3.294.peg
   MetaNetX MNXR467

3. dihydropteroate synthase (DHPS), EC 2.5.1.15
   2-Amino-4-hydroxy-6-hydroxymethyl-7,8-dihydropteridine + 4-Aminobenzoate → Dihydropteroate + H2O  (cytosol)
   Genes: SAD30_RS14515
   MetaNetX MNXR1587

4. dihydrofolate synthase (DHFS), EC 6.3.2.12
   ATP + Dihydropteroate + L-glutamate → ADP + 7,8-Dihydrofolate + H+ + phosphate  (cytosol)
   Genes: 455227.3.606_11_19.peg
   MetaNetX MNXR32670

5. dihydrofolate reductase (DHFOR2), EC 1.5.1.3
   7,8-Dihydrofolate + NADP+ ⇌ Folate + NADPH  (cytosol)
   Genes: SAD30_RS16340
   MetaNetX MNXR2269

6. Dihydrofolate Reductase (DHFR), EC 1.5.1.3
   7,8-Dihydrofolate + H+ + NADPH ⇌ NADP+ + 5,6,7,8-Tetrahydrofolate  (cytosol)
   Genes: 455227.3.2559_12.peg
   Rhea 15012; KEGG R00939; MetaNetX MNXR97401

7. TetrahydrofolateL-glutamate gamma-ligase (ADP-forming) (FPGS_tm), EC 6.3.2.17
   ATP + L-glutamate + 5,6,7,8-Tetrahydrofolate → ADP + H+ + phosphate + Tetrahydrofolyl-[Glu](2)  (cytosol)
   Genes: 455227.3.606_11_19.peg
   MetaNetX MNXR82872

8. Formate-Tetrahydrofolate Ligase (FTHFL), EC 6.3.2.17
   ATP + Formate + 5,6,7,8-Tetrahydrofolate → 10-Formyltetrahydrofolate + ADP + phosphate  (cytosol)
   Genes: SAD30_RS09975
   MetaNetX MNXR2319

9. Folylpolyglutamate Synthetase (10Fthf) (FPGS7), EC 6.3.2.17
   10-Formyltetrahydrofolate + ATP + 4 L-glutamate → 10-formyltetrahydrofolate-[Glu](5) + ADP + 3 H2O + H+ + phosphate  (cytosol)
   Genes: SAD30_RS08115 and SAD30_RS08115
   MetaNetX MNXR81305

10. Methenyltetrahydrofolate Cyclohydrolase (MTHFC), EC 3.5.4.9
   H2O + 5,10-Methenyltetrahydrofolate ⇌ 10-Formyltetrahydrofolate + H+  (cytosol)
   Genes: SAD30_RS09975 or (SAD30_RS11720 and SAD30_RS11720)
   Rhea 23703; KEGG R01655; MetaNetX MNXR101748

11. dihydropteroate synthase (FOLD3), EC 2.5.1.15
   2-Amino-4-hydroxy-6-hydroxymethyl-7,8-dihydropteridine diphosphate + 4-Aminobenzoate → Dihydropteroate + Diphosphate  (cytosol)
   Genes: 455227.3.2101.peg
   MetaNetX MNXR69004

12. alkaline phosphatase (Dihydroneopterin) (AKP1), EC 3.1.3.1
   7,8-dihydroneopterin 3-triphosphate(4-) + 3 H2O → Dihydroneopterin + 2 H+ + 3 phosphate  (cytosol)
   Genes: SAD30_RS10885
   MetaNetX MNXR603

13. dihydroneopterin aldolase (DHNPA), EC 4.1.2.25
   Dihydroneopterin → 2-Amino-4-hydroxy-6-hydroxymethyl-7,8-dihydropteridine + glycolaldehyde  (cytosol)
   Genes: 455227.3.2102_7.peg
   MetaNetX MNXR1567

14. 2-amino-4-hydroxy-6-hydroxymethyldihydropteridine diphosphokinase (HPPK), EC 2.7.6.3
   2-Amino-4-hydroxy-6-hydroxymethyl-7,8-dihydropteridine + ATP → 2-Amino-4-hydroxy-6-hydroxymethyl-7,8-dihydropteridine diphosphate + AMP + H+  (cytosol)
   Genes: 455227.3.2103.peg
   MetaNetX MNXR55638

15. Meso-diaminopimelate D-dehydrogenase (DAPMDH), EC 1.4.1.16
   meso-2,6-Diaminoheptanedioate + H2O + NADP+ ⇌ H+ + L-2-Amino-6-oxopimelate + NADPH + Ammonium  (cytosol)
   Genes: 455227.3.2507.peg
   MetaNetX MNXR93769

16. Dihydroneopterin triphosphate pyrophosphatase (DNTPPA), EC 3.6.1.-
   7,8-dihydroneopterin 3-triphosphate(4-) + H2O → Dihydroneopterin monophosphate + H+ + Diphosphate  (cytosol)
   MetaNetX MNXR1717

17. Dihydroneopterin monophosphate dephosphorylase (DNMPPA), EC 3.6.1.-
   Dihydroneopterin monophosphate + H2O → Dihydroneopterin + phosphate  (cytosol)
   MetaNetX MNXR1716

18. 5-Formethyltetrahydrofolate Cyclo-Ligase (FTHFCL), EC 6.3.3.2
   5-formyltetrahydrofolate(2-) + ATP → ADP + 5,10-Methenyltetrahydrofolate + phosphate  (cytosol)
   Genes: SAD30_RS10410
   Rhea 10491; KEGG R02301; MetaNetX MNXR99668

19. Methylenetetrahydrofolate Dehydrogenase (NADP) (MTHFD), EC 1.5.1.5
   5,10-Methylenetetrahydrofolate + NADP+ ⇌ 5,10-Methenyltetrahydrofolate + NADPH  (cytosol)
   Genes: SAD30_RS11720 and SAD30_RS11720
   Rhea 22815; KEGG R01220; MetaNetX MNXR101749

20. methylenetetrahydrofolate reductase NADPH2 (METFR), EC 1.5.1.20
   5-Methyltetrahydrofolate + NADP+ ⇌ 2 H+ + 5,10-Methylenetetrahydrofolate + NADPH  (cytosol)
   Genes: SAD30_RS09350
   MetaNetX MNXR3645

21. GTP 7, 8-8, 9-Dihydrolase (r0120), EC 3.5.4.16
   GTP + H2O → Formamidopyrimidine nucleoside triphosphate  (cytosol)
   Genes: SAD30_RS12940
   MetaNetX MNXR2834

22. Formamidopyrimidine Nucleoside Triphosphate 7, 8-8, 9-Dihydrolase (r0775), EC 3.5.4.16
   Formamidopyrimidine nucleoside triphosphate + H2O → 2,5-Diaminopyrimidine nucleoside triphosphate + Formate + H+  (cytosol)
   Genes: SAD30_RS12940
   MetaNetX MNXR85297

23. GTP 7, 8-8, 9-Dihydrolase (r0777), EC 3.5.4.16
   2,5-Diaminopyrimidine nucleoside triphosphate → 2,5-Diamino-6-(5-triphosphoryl-3,4-trihydroxy-2-oxopentyl)- amino-4-oxopyrimidine  (cytosol)
   Genes: SAD30_RS12940
   MetaNetX MNXR74388

24. 2-Amino-4-Hydroxy-6- (Erythro-1, 2, 3-Trihydroxypropyl) Dihydropteridine Triphosphate 7, 8-8, 9-Dihydrolase (r0708), EC 3.5.4.16
   7,8-dihydroneopterin 3-triphosphate(4-) + H2O → 2,5-Diamino-6-(5-triphosphoryl-3,4-trihydroxy-2-oxopentyl)- amino-4-oxopyrimidine  (cytosol)
   Genes: SAD30_RS12940
   MetaNetX MNXR74304